Clostridium leptum DSM 753 (cgj-tang/MAMBO_MCMC_run): Glycine and Serine Metabolism
Organism: [Clostridium] leptum DSM 753
3 reactions and 2 genes.
The model file names no subsystems; reactions are grouped by the subsystem or pathway that their identifiers have in BiGG, VMH, KEGG or MetaCyc, so a group may be only a fragment of its pathway.

1. phosphoserine transaminase (PSERT), EC 2.6.1.52
   3-phosphonatooxypyruvate(3-) + L-glutamate(1-) => 2-Oxoglutarate + O-Phospho-L-serine  (cytosol)
   Genes: 428125.8.peg.3024 [g440]

2. phosphoserine phosphatase (L-serine) (PSP_L), EC 3.1.3.3
   H2O + O-Phospho-L-serine => phosphate + L-serine  (cytosol)

3. glycine hydroxymethyltransferase, reversible (GHMT2r), EC 2.1.2.1
   L-serine + 5,6,7,8-Tetrahydrofolate <=> Glycine + H2O + 5,10-Methylenetetrahydrofolate  (cytosol)
   Genes: 428125.8.peg.2541 [g243]

Genes: 428125.8.peg.2541, 428125.8.peg.3024